Reduced_model_CF_ZeLa_P4_Bio146 (LewisLabUCSD/iCHO3K): TRYPTOPHAN METABOLISM
Organism: an organism or community that the file does not name
22 reactions and 45 genes.

reaction | equation | compartment | EC | gene rule | PMID
3HKYNAKGATm: 3-Hydroxy-L-kynurenine:2-oxoglutarate aminotransferase | 2-oxoglutarate + 3-hydroxy-l-kynurenine -> l-glutamate(1-) + 4-(2-amino-3-hydroxyphenyl)-2,4-dioxobutanoate | mitochondrion | 2.6.1.7 | Got2 or LOC100771752 or Kyat3 or Kyat1 | -
r0647m: Spontaneous reaction | 4-(2-amino-3-hydroxyphenyl)-2,4-dioxobutanoate <-> h2o + xanthurenic acid | mitochondrion | - | - | -
RE2349M: Kynurenine-Oxoglutarate Transaminase | 2-oxoglutarate + 3-hydroxy-l-kynurenine <-> h2o + l-glutamate(1-) + xanthurenic acid | mitochondrion | - | Aadat | -
RE1233M: Kynurenine-Oxoglutarate Transaminase | 2-oxoglutarate + l-kynurenine <-> h2o + l-glutamate(1-) + kynurenate | mitochondrion | - | Kyat3 or Kyat1 | -
KYNATESYNm: 4-(2-Aminophenyl)-2,4-dioxobutanoate dehydratase (mitochondrial) | 4-(2-aminophenyl)-2,4-dioxobutanoate <-> h2o + kynurenate | mitochondrion | - | - | -
5HOXINDACTO2OX: 5-Hydroxyindoleacetaldehyde:oxygen oxidoreductase | h2o + o2 + 5-hydroxyindoleacetaldehyde -> proton + hydrogen peroxide + 5-hydroxyindoleacetate | cytosol | 1.2.3.1 | LOC100759157 or LOC100760212 or LOC100765484 or LOC113830655 or LOC100760504 | -
5HOXINDACTOX: 5-Hydroxyindoleacetaldehyde:NAD+ oxidoreductase Tryptophan metabolism EC:1.2.1.3 | h2o + nicotinamide adenine dinucleotide + 5-hydroxyindoleacetaldehyde <-> 2 proton + nicotinamide adenine dinucleotide - reduced + 5-hydroxyindoleacetate | cytosol | 1.2.1.3 | Aldh7a1 or LOC100757658 or Aldh1b1 | -
ACACT1r: acetyl-CoA C-acetyltransferase | 2 acetyl-coa <-> coenzyme a + acetoacetyl-coa | cytosol | 2.3.1.9 | LOC100760000 or LOC103163371 | -
ACACT1rm: acetyl-CoA C-acetyltransferase, mitochondrial | 2 acetyl-coa <-> coenzyme a + acetoacetyl-coa | mitochondrion | - | (Hadha and Hadhb) or Acat1 or LOC103163371 | -
HACD1m: 3-hydroxyacyl-CoA dehydrogenase (acetoacetyl-CoA) (mitochondria) | proton + nicotinamide adenine dinucleotide - reduced + acetoacetyl-coa <-> nicotinamide adenine dinucleotide + (s)-3-hydroxybutanoyl-coa | mitochondrion | 1.1.1.35 | Hsd17b10 or Hadh or (Hadha and Hadhb) | -
ECOAH1m: 3-hydroxyacyl-CoA dehydratase (3-hydroxybutanoyl-CoA) (mitochondria) | (s)-3-hydroxybutanoyl-coa <-> h2o + crotonoyl-coa | mitochondrion | 4.2.1.150, 4.2.1.17, 4.2.1.55 | Auh or (Hadha and Hadhb) or Echs1 | -
r0541: Glutaryl Coenzyme A: (Acceptor) 2, 3-Oxidoreductase (Decarboxylating) | proton + ubiquinone-10 + glutaryl coenzyme a <-> co2 + ubiquinol-10 + crotonoyl-coa | mitochondrion | - | Gcdh | -
ALDD20xm: aldehyde dehydrogenase (indole-3-acetaldehyde, NAD), mitochondrial | h2o + nicotinamide adenine dinucleotide + indole 3 acetaldehyde c10h9no -> 2 proton + nicotinamide adenine dinucleotide - reduced + indole 3 acetate c10h8no2 | mitochondrion | 1.2.1.3 | Aldh1b1 or Aldh4a1 or Aldh2 | -
GLUTCOADHm: glutaryl-CoA dehydrogenase (mitochondria) | proton + flavin adenine dinucleotide oxidized + glutaryl coenzyme a -> co2 + flavin adenine dinucleotide reduced + crotonoyl-coa | mitochondrion | 1.3.8.6, 1.3.99.7 | Gcdh | -
HACD1x: 3-hydroxyacyl-CoA dehydrogenase (acetoacetyl-CoA) (peroxisome) | proton + nicotinamide adenine dinucleotide - reduced + acetoacetyl-coa <-> nicotinamide adenine dinucleotide + (s)-3-hydroxybutanoyl-coa | peroxisome | 1.1.1.35 | Ehhadh or Hsd17b4 | -
ECOAH1x: 3-hydroxyacyl-CoA dehydratase (3-hydroxybutanoyl-CoA) (perioxisome) | (s)-3-hydroxybutanoyl-coa <-> h2o + crotonoyl-coa | peroxisome | 4.2.1.150, 4.2.1.17, 4.2.1.55 | Ehhadh or Hsd17b4 or Ech1 | -
KYNAKGATm: L-Kynurenine:2-oxoglutarate aminotransferase, mitochondrial | 2-oxoglutarate + l-kynurenine -> l-glutamate(1-) + 4-(2-aminophenyl)-2,4-dioxobutanoate | mitochondrion | 2.6.1.7 | Got2 or LOC100771752 or Kyat3 or Kyat1 | -
LTDCL: L-Tryptophan decarboxy-lyase | proton + l-tryptophan -> co2 + tryptamine cytosol | cytosol | 4.1.1.28 | Ddc | -
TRYPTAOX: Tryptamine:oxygen oxidoreductase(deaminating)(flavin-containing) | h2o + o2 + tryptamine cytosol -> ammonium + hydrogen peroxide + indole 3 acetaldehyde c10h9no | cytosol | 1.4.3.21, 1.4.3.22, 1.4.3.4 | Maob or LOC100763954 or LOC100760815 or Aoc2 | -
ALDD20x: aldehyde dehydrogenase (indole-3-acetaldehyde, NAD) | h2o + nicotinamide adenine dinucleotide + indole 3 acetaldehyde c10h9no -> 2 proton + nicotinamide adenine dinucleotide - reduced + indole 3 acetate c10h8no2 | cytosol | 1.2.1.3 | LOC100756470 or LOC100757371 or Aldh7a1 or Aldh1a2 or LOC100757658 or Aldh3b2 or Aldh1a2 or LOC100755596 or LOC100761706 or LOC100768367 or LOC100768654 or Aldh1a2 or Aldh9a1 or Aldh1a3 | -
MELATN23DOX: Melatonin:oxygen 2,3-dioxygenase (indole-decyclizing) | o2 + melatn c -> formyl-n-acetyl-5-methoxykynurenamine | cytosol | 1.13.11.52 | Ido2 or Ido1 | -
RE2439C: RE2439 | 4 proton + 3 melatn c + 4 superoxide anion <-> 2 h2o + 3 formyl-n-acetyl-5-methoxykynurenamine | cytosol | - | - | -